386414.5 (emmamglass/ProbioticsAndWomensHealth): Nitrogen metabolism
Organism: Hoylesella timonensis
4 reactions and 14 genes.
The model file names no subsystems; reactions are grouped by the subsystem or pathway that their identifiers have in BiGG, VMH, KEGG or MetaCyc, so a group may be only a fragment of its pathway.
Identifiers like patr:EV46_09010 are KEGG genes, often of other species, which seem to stand in for this genome's matching genes.

1. ammonia:ferricytochrome-c oxidoreductase, EC 1.7.2.2
   NH3 + 6 Cytochrome c3+ + 2 H2O ⇌ Nitrite + 6 Cytochrome c2+ + 7 H+  (cytosol)
   Genes: patr:EV46_09010 or pfus:ADJ77_02685 or pit:PIN17_A1457 or pala:CO695_09645

2. Hydroxylamine Reductase (Nadh), EC 1.7.1.10, 1.7.99.1
   Hydroxylamine + NADH + 2 H+ → H2O + NAD + NH3  (cytosol)
   Genes: mew:MSWAN_2151 or pit:PIN17_A1463

3. reduced ferredoxin:dinitrogen oxidoreductase (ATP-hydrolysing), EC 1.18.6.1
   N2 + 16 H2O + 16 ATP + 8 Reducedferredoxin ⇌ 16 ADP + 16 Phosphate + 2 NH3 + 6 H+ + 8 Oxidizedferredoxin + H2  (cytosol)
   Genes: mvn:Mevan_1152 or pgb:H744_2c2544 or kor:AWR26_13280 or fva:FV113G1_32030

4. ATP:carbamate phosphotransferase, EC 2.7.2.2
   Carbamate + ATP ⇌ ADP + Carbamoylphosphate  (cytosol)
   Genes: haxi:HAALTHF_04080n or ctc:CTC_01706 or peo:AS203_04420 or poc:NCTC13071_01779